DNA replication - Acinetobacter sp. LF10
KEGG pathway aclf03030
Organism: Acinetobacter sp. LF10 (Prokaryotes > Bacteria > other Gammaproteobacteria > Acinetobacter)
Derived from the reference map by orthology, which does not show that the pathway is active here.
Only part of this genome's gene assignments is listed here.
Class: Genetic Information Processing > Replication and repair

## Genes
  ligA (ACN19N_03465): DNA ligase (NAD+) [K01972; EC 6.5.1.2]
  polA (ACN19N_02805): DNA polymerase I [K02335; EC 2.7.7.7]
  dnaE (ACN19N_09290): DNA polymerase III subunit alpha [K02337; EC 2.7.7.7]
  dnaN (ACN19N_00010): DNA polymerase III subunit beta [K02338; EC 2.7.7.7]
  rnhB (ACN19N_09985): ribonuclease HII [K03470; EC 3.1.26.4]
